One subsystem of PlantCoreMetabolism v1.3.0 (Toepfer-Lab/Anatomical_Constraints_C4), a genome-scale metabolic model of an organism or community that the file does not name: 3 reactions.

1. GLUTATHIONE-REDUCT-NADPH-RXN:Glutathione reductase (NADPH), EC 1.8.1.7
   1.09 H+ + 0.09 OXIDIZED-GLUTATHIONE + 0.91 OXIDIZED-GLUTATHIONE + NADPH → NADP + 2 GSH  (mitochondrion)

2. GLUTATHIONE-PEROXIDASE-RXN:NIL, EC 1.11.1.9
   HYDROGEN-PEROXIDE + 2 GSH → 0.91 OXIDIZED-GLUTATHIONE + 0.09 H+ + 2 H2O + 0.09 OXIDIZED-GLUTATHIONE  (plastid)

3. GLUTATHIONE-REDUCT-NADPH-RXN:Glutathione reductase (NADPH), EC 1.8.1.7
   0.91 OXIDIZED-GLUTATHIONE + 0.09 OXIDIZED-GLUTATHIONE + 1.09 H+ + NADPH → NADP + 2 GSH  (plastid)

Subsystem: glutathioneredoxreactionsI